Reactions with no subsystem in Corynebacterium diphtheriae (strain 31A) (part 2 of 4)
Subsystem of Path2Models BMID000000141364, a genome-scale metabolic model of Corynebacterium diphtheriae (strain 31A). It holds 636 reactions and 314 genes.

168. MNXR24554_i
   mycothione + 2 H2O <=> hydrogen peroxide + 2 mycothiol  (intracellular)

169. MNXR22760_i, EC 1.1.1.306
   formaldehyde + mycothiol <=> S-(hydroxymethyl)mycothiol  (intracellular)

170. MNXR64043_i, EC 1.1.1.100
   H(+) + a cis-delta21-3-oxo-C40:1-[acp] + NADPH <=> a cis-delta21-3-hydroxyC40:1-[acp] + NADP(+)  (intracellular)

171. MNXR64012_i, EC 1.1.1.100
   H(+) + a cis-delta19-3-oxo-C38:1-[acp] + NADPH <=> a cis-delta19-3-hydroxyC38:1-[acp] + NADP(+)  (intracellular)

172. MNXR64086_i, EC 1.1.1.100
   H(+) + a cis-delta17-3-oxo-C36:1-[acp] + NADPH <=> a cis-delta17-3-hydroxyC36:1-[acp] + NADP(+)  (intracellular)

173. MNXR64051_i, EC 1.1.1.100
   H(+) + a cis-delta15-3-oxo-C34:1-[acp] + NADPH <=> a cis-delta15-3-hydroxyC34:1-[acp] + NADP(+)  (intracellular)

174. MNXR64039_i, EC 1.1.1.100
   H(+) + a cis-delta13-3-oxo-C32:1-[acp] + NADPH <=> a cis-delta13-3-hydroxyC32:1-[acp] + NADP(+)  (intracellular)

175. MNXR64021_i, EC 1.1.1.100
   H(+) + a cis-delta11-3-oxo-C30:1-[acp] + NADPH <=> a cis-delta11-3-hydroxyC30:1-[acp] + NADP(+)  (intracellular)

176. Ferredoxin:NADP+ oxidoreductase, EC 1.18.1.2
   H(+) + 2 reduced ferredoxin + NADP(+) <=> 2 oxidized ferredoxin + NADPH  (intracellular)
   Genes: MetaCyc_GH9X_2096_MONOMER

177. MNXR62453_i, EC 4.1.1.-
   CoA + oxidized ferredoxin + 5-chloro-4-hydroxy-2-oxopentanoate <=> 4-chloro-3-hydroxybutyryl-CoA + CO(2) + reduced ferredoxin  (intracellular)

178. MNXR21671_i, EC 4.2.1.-
   4-chloro-3-hydroxybutyryl-CoA <=> 4-chloro-crotonyl-CoA + H2O  (intracellular)

179. MNXR22552_i, EC 1.1.1.-
   NADH(2-) + CO(2) + D-ribulose 5-phosphate(2-) <=> 6-phosphonatooxy-D-gluconate + NAD(+)  (intracellular)

180. MNXR23949_i, EC 1.3.1.9
   H(+) + NADH(2-) + a trans hex-2-enoyl-[acp] <=> a hexanoyl-[acp] + NAD(+)  (intracellular)

181. MNXR23866_i, EC 1.3.1.39
   H(+) + NADPH + a trans hex-2-enoyl-[acp] <=> NADP(+) + a hexanoyl-[acp]  (intracellular)
   Genes: MetaCyc_GH9X_1883_MONOMER

182. MNXR63793_i, EC 2.3.1.41
   H(+) + a hexanoyl-[acp] + malonyl-CoA <=> CoA + CO(2) + a 3-oxo-octanoyl-[acp]  (intracellular)
   Genes: MetaCyc_GH9X_1883_MONOMER

183. MNXR23868_i, EC 1.1.1.100
   H(+) + NADPH + a 3-oxo-octanoyl-[acp] <=> a (R)-3-hydroxyoctanoyl-[acp] + NADP(+)  (intracellular)
   Genes: MetaCyc_GH9X_1883_MONOMER

184. MNXR20007_i, EC 4.2.1.59
   H2O + a trans oct-2-enoyl-[acp] <=> a (R)-3-hydroxyoctanoyl-[acp]  (intracellular)
   Genes: MetaCyc_GH9X_1883_MONOMER

185. MNXR64035_i, EC 1.1.1.100
   H(+) + a cis-delta9-3-oxo-C28:1-[acp] + NADPH <=> a cis-delta9-3-hydroxyC28:1-[acp] + NADP(+)  (intracellular)

186. MNXR64052_i, EC 1.1.1.100
   H(+) + a cis-delta7-3-oxo-C26:1-[acp] + NADPH <=> a cis-delta7-3-hydroxyC26:1-[acp] + NADP(+)  (intracellular)

187. MNXR64080_i, EC 1.1.1.100
   H(+) + a cis-delta5-3-oxo-C24:1-[acp] + NADPH <=> a cis-delta5-3-hydroxyC24:1-[acp] + NADP(+)  (intracellular)

188. RXN-14014
   (4S)-4-hydroxy-2,3,4,5-tetrahydro-(2S)-dipicolinate + NADPH + H(+) <=> (S)-2,3,4,5-tetrahydrodipicolinate(2-) + NADP(+) + H2O  (intracellular)
   Genes: MetaCyc_GH9X_1516_MONOMER

189. MNXR24442_i, EC 1.1.1.100
   NADPH + a 3-oxo-behenoyl-[acp] <=> NADP(+) + a (R)-3-hydroxybehenoyl-[acp]  (intracellular)

190. MNXR24505_i, EC 4.2.1.-
   H2O + a trans-docos-2-enoyl-[acp] <=> a (R)-3-hydroxybehenoyl-[acp]  (intracellular)

191. MNXR63636_i, EC 1.2.1.76
   H(+) + NADPH + succinyl-CoA <=> CoA + 4-oxobutanoate + NADP(+)  (intracellular)
   Genes: MetaCyc_GH9X_865_MONOMER

192. MNXR62516_i, EC 1.2.1.-
   H(+) + H(+) + apo-4'-lycopenoate + NADPH <=> apo-4'-lycopenal + H2O + NADP(+)  (intracellular)
   Genes: MetaCyc_GH9X_2180_MONOMER or MetaCyc_GH9X_2190_MONOMER or MetaCyc_GH9X_2409_MONOMER

193. RXN-14023
   glycolaldehyde + H(+) + NADPH <=> ethylene glycol + NADP(+)  (intracellular)
   Genes: MetaCyc_GH9X_2180_MONOMER or MetaCyc_GH9X_2190_MONOMER or MetaCyc_GH9X_2409_MONOMER

194. hydrogen:NADP+ oxidoreductase, EC 1.12.1.2, 1.12.1.3
   H(+) + NADPH <=> NADP(+) + H2  (intracellular)
   Genes: MetaCyc_GH9X_691_MONOMER

195. hydrogen:(acceptor) oxidoreductase, EC 1.12.1.2, 1.12.2.1, 1.12.99.6
   AH2 <=> an oxidized electron acceptor + H2  (intracellular)
   Genes: MetaCyc_GH9X_691_MONOMER or MetaCyc_GH9X_692_MONOMER or MetaCyc_GH9X_693_MONOMER

196. MNXR63289_i
   H(+) + 2-acetyllactate + an oxidized electron acceptor <=> CO(2) + butane-2,3-dione + AH2  (intracellular)

197. MNXR62455_i
   AH2 + 3-(cyclohexa-1,3-dien-1-yl)-2-oxopropanoate <=> an oxidized electron acceptor + 3-[(1S)-cyclohex-3-en-1-yl)]-2-oxopropanoate  (intracellular)

198. MNXR62454_i
   AH2 + prephenate <=> dehydroprephenate + an oxidized electron acceptor  (intracellular)

199. MNXR21674_i
   H(+) + dehydroprephenate <=> CO(2) + H2O + 3-(cyclohexa-1,3-dien-1-yl)-2-oxopropanoate  (intracellular)

200. MNXR20389_i, EC 1.4.4.2
   glycine + a [glycine-cleavage complex H protein] N6-lipoyl-L-lysine <=> a [glycine-cleavage complex H protein] N6-aminomethyldihydrolipoyl-L-lysine + CO(2)  (intracellular)

201. MNXR62640_i, EC 2.5.1.3
   2 H(+) + 2-Methyl-4-amino-5-hydroxymethylpyrimidine diphosphate + 2-(2-carboxy-4-methylthiazol-5-yl)ethyl phosphate <=> diphosphate(3-) + CO(2) + thiamine(1+) monophosphate(2-)  (intracellular)
   Genes: MetaCyc_GH9X_34_MONOMER

202. MNXR62641_i, EC 2.5.1.3
   2 H(+) + 2-Methyl-4-amino-5-hydroxymethylpyrimidine diphosphate + (R,Z)- 2-(2-carboxy-4-methylthiazol-5(2H)-ylidene)ethyl phosphate <=> diphosphate(3-) + CO(2) + thiamine(1+) monophosphate(2-)  (intracellular)
   Genes: MetaCyc_GH9X_34_MONOMER

203. MNXR63219_i
   H(+) + a 2(R)-hydroperoxy fatty acid <=> CO(2) + H2O + fatty aldehyde  (intracellular)

204. MNXR64144_i, EC 1.2.1.-
   H2O + fatty aldehyde + NAD(+) <=> 2 H(+) + NADH(2-) + a 2,3,4-saturated fatty acid  (intracellular)

205. MNXR64197_i, EC 3.1.2.2
   H2O + a 2,3,4-saturated fatty acyl CoA <=> H(+) + CoA + a 2,3,4-saturated fatty acid  (intracellular)

206. MNXR61858_i, EC 6.2.1.3
   diphosphate(3-) + AMP + a 2,3,4-saturated fatty acyl CoA <=> CoA + ATP + a 2,3,4-saturated fatty acid  (intracellular)
   Genes: MetaCyc_GH9X_375_MONOMER or MetaCyc_GH9X_401_MONOMER or MetaCyc_GH9X_402_MONOMER or MetaCyc_GH9X_1068_MONOMER or MetaCyc_GH9X_1765_MONOMER or MetaCyc_GH9X_2263_MONOMER

207. MNXR21100_i, EC 1.1.1.1
   H(+) + NADH(2-) + 3-methoxy-4-hydroxyphenylglycolaldehyde <=> 3-methoxy-4-hydroxyphenylglycol + NAD(+)  (intracellular)
   Genes: MetaCyc_GH9X_2179_MONOMER or MetaCyc_GH9X_2189_MONOMER

208. MNXR22914_i, EC 1.1.1.1
   H(+) + NADH(2-) + 3-methylthiopropanal <=> 3-methylthiopropanol + NAD(+)  (intracellular)
   Genes: MetaCyc_GH9X_2179_MONOMER or MetaCyc_GH9X_2189_MONOMER

209. RXN66-478
   phytol + NAD(+) <=> phytenal: C20H38O + NADH(2-) + H(+)  (intracellular)
   Genes: MetaCyc_GH9X_2179_MONOMER or MetaCyc_GH9X_2189_MONOMER

210. 3-Methylbutanol:NAD(P) oxidoreductase, EC 1.1.1.1, 1.1.1.265
   H(+) + NADH(2-) + 3-methylbutanal <=> isoamylol + NAD(+)  (intracellular)
   Genes: MetaCyc_GH9X_2179_MONOMER or MetaCyc_GH9X_2189_MONOMER

211. MNXR22689_i, EC 1.1.1.1
   H(+) + NADH(2-) + 3-indoleglycolaldehyde <=> NAD(+) + indole-3-glycol  (intracellular)
   Genes: MetaCyc_GH9X_2179_MONOMER or MetaCyc_GH9X_2189_MONOMER

212. MNXR22890_i, EC 1.1.1.1
   H(+) + NADH(2-) + isobutyraldehyde <=> isobutanol + NAD(+)  (intracellular)
   Genes: MetaCyc_GH9X_2179_MONOMER or MetaCyc_GH9X_2189_MONOMER

213. MNXR22908_i, EC 1.1.1.1
   H(+) + NADH(2-) + 2-methylbutanal <=> 2-methylbutan-1-ol + NAD(+)  (intracellular)
   Genes: MetaCyc_GH9X_2179_MONOMER or MetaCyc_GH9X_2189_MONOMER

214. MNXR21032_i, EC 1.1.1.1
   H(+) + NADH(2-) + (5-hydroxyindol-3-yl)acetaldehyde <=> NAD(+) + 5-hydroxytryptophol  (intracellular)
   Genes: MetaCyc_GH9X_2179_MONOMER or MetaCyc_GH9X_2189_MONOMER

215. MNXR64148_i, EC 1.2.1.-
   H2O + fatty aldehyde + NAD(+) <=> 2 H(+) + NADH(2-) + a straight chain 2,3,4-saturated fatty acid  (intracellular)

216. MNXR64149_i, EC 6.2.1.-
   diphosphate(3-) + AMP + a straight chain 2,3,4-saturated fatty acyl CoA <=> CoA + ATP + a straight chain 2,3,4-saturated fatty acid  (intracellular)
   Genes: MetaCyc_GH9X_375_MONOMER or MetaCyc_GH9X_401_MONOMER or MetaCyc_GH9X_402_MONOMER or MetaCyc_GH9X_1068_MONOMER or MetaCyc_GH9X_1765_MONOMER or MetaCyc_GH9X_2263_MONOMER

217. MNXR22345_i, EC 1.1.1.35
   H(+) + NADH(2-) + 3-[(3aS,4S,5R,7aS)-5-hydroxy-7a-methyl-1-oxo-octahydro-1H-inden-4-yl]-3-oxopropanoyl-CoA <=> NAD(+) + 3-[(3aS,4S,5R,7aS)-5-hydroxy-7a-methyl-1-oxo-octahydro-1H-inden-4-yl]-3-hydroxypropanoyl-CoA  (intracellular)

218. MNXR22344_i, EC 4.2.1.-
   H2O + (2E)-3-[(3aS,4S,5R,7aS)-5-hydroxy-7a-methyl-1-oxo-octahydro-1H-inden-4-yl]prop-2-enoyl-CoA <=> 3-[(3aS,4S,5R,7aS)-5-hydroxy-7a-methyl-1-oxo-octahydro-1H-inden-4-yl]-3-hydroxypropanoyl-CoA  (intracellular)

219. MNXR61938_i, EC 6.5.1.2
   DNA + NAD(+) + (deoxynucleotides)(m) <=> AMP + beta-nicotinamide D-ribonucleotide + (deoxynucleotides)(m)  (intracellular)
   Genes: MetaCyc_GH9X_1108_MONOMER

220. MNXR61937_i, EC 6.5.1.1
   diphosphate(3-) + AMP + deoxyribonucleotide <=> deoxyribonucleotide + ATP + (deoxynucleotides)(m)  (intracellular)
   Genes: MetaCyc_GH9X_1108_MONOMER

221. MNXR26379_i, EC 1.17.1.4
   2 H(+) + NADH(2-) + urate <=> 9H-xanthine + H2O + NAD(+)  (intracellular)

222. MNXR22917_i, EC 1.8.1.4
   H(+) + NADH(2-) + a [2-oxoglutarate dehydrogenase E2 protein] N6-lipoyl-L-lysine <=> a [2-oxoglutarate dehydrogenase E2 protein] N6-dihydrolipoyl-L-lysine + NAD(+)  (intracellular)
   Genes: MetaCyc_GH9X_384_MONOMER or MetaCyc_GH9X_1031_MONOMER

223. MNXR63852_i, EC 2.3.1.61
   H(+) + a [2-oxoglutarate dehydrogenase E2 protein] N6-dihydrolipoyl-L-lysine + succinyl-CoA <=> CoA + a [2-oxoglutarate dehydrogenase E2 protein] N6-S-succinyldihydrolipoyl-L-lysine  (intracellular)
   Genes: MetaCyc_GH9X_1031_MONOMER

224. MNXR19607_i, EC 1.2.4.2
   2 H(+) + a [2-oxoglutarate dehydrogenase E2 protein] N6-lipoyl-L-lysine + 2-oxoglutarate <=> a [2-oxoglutarate dehydrogenase E2 protein] N6-S-succinyldihydrolipoyl-L-lysine + CO(2)  (intracellular)
   Genes: MetaCyc_GH9X_790_MONOMER or MetaCyc_GH9X_1031_MONOMER

225. MNXR61625_i
   CoA + 2-oxoglutarate + NAD(+) <=> NADH(2-) + CO(2) + succinyl-CoA  (intracellular)
   Genes: MetaCyc_GH9X_1031_MONOMER

226. MNXR64187_i, EC 6.2.1.5
   ADP + phosphate + succinyl-CoA <=> CoA + succinate(2-) + ATP  (intracellular)

227. MNXR63622_i
   acetate + succinyl-CoA <=> acetyl-CoA(4-) + succinate(2-)  (intracellular)
   Genes: MetaCyc_GH9X_1951_MONOMER

228. MNXR63950_i, EC 2.3.1.16, 2.3.1.n11
   CoA + 3-oxo-5,6-dehydrosuberyl-CoA <=> acetyl-CoA(4-) + 2,3-dehydroadipyl-CoA  (intracellular)

229. MNXR63951_i, EC 4.2.1.17
   H2O + 2,3-dehydroadipyl-CoA <=> 3-hydroxyadipyl-CoA  (intracellular)
   Genes: MetaCyc_GH9X_843_MONOMER or MetaCyc_GH9X_916_MONOMER

230. MNXR63213_i, EC 2.3.1.174
   CoA + 3-oxoadipyl-CoA(5-) <=> acetyl-CoA(4-) + succinyl-CoA  (intracellular)

231. MNXR64196_i, EC 2.3.1.117
   H2O + (S)-2,3,4,5-tetrahydrodipicolinate(2-) + succinyl-CoA <=> CoA + L-2-succinylamino-6-oxoheptanedioate(3-)  (intracellular)
   Genes: MetaCyc_GH9X_1008_MONOMER

232. MNXR62033_i, EC 5.4.99.2
   (R)-methylmalonyl-CoA <=> succinyl-CoA  (intracellular)
   Genes: MetaCyc_GH9X_1315_MONOMER or MetaCyc_GH9X_1316_MONOMER

233. MNXR61980_i, EC 2.3.1.46
   CoA + O-succinyl-L-homoserinate(1-) <=> L-homoserine zwitterion + succinyl-CoA  (intracellular)

234. MNXR61851_i, EC 2.3.1.9
   CoA + acetoacetyl-CoA <=> 2 acetyl-CoA(4-)  (intracellular)

235. MNXR24111_i, EC 2.3.1.12
   CoA + a [pyruvate dehydrogenase E2 protein] N6-S-acetyldihydrolipoyl-L-lysine <=> a [pyruvate dehydrogenase E2 protein] N6-dihydrolipoyl-L-lysine + acetyl-CoA(4-)  (intracellular)
   Genes: MetaCyc_GH9X_1685_MONOMER or MetaCyc_GH9X_1727_MONOMER or MetaCyc_GH9X_1988_MONOMER

236. MNXR24110_i, EC 1.8.1.4
   H(+) + NADH(2-) + a [pyruvate dehydrogenase E2 protein] N6-lipoyl-L-lysine <=> a [pyruvate dehydrogenase E2 protein] N6-dihydrolipoyl-L-lysine + NAD(+)  (intracellular)
   Genes: MetaCyc_GH9X_384_MONOMER or MetaCyc_GH9X_1727_MONOMER or MetaCyc_GH9X_1988_MONOMER

237. 3-methyl-2-oxobutanoate:NAD+ oxidoreductase (CoA-mehtylpropanoylating), EC 1.2.1.25
   CoA + 3-methyl-2-oxobutanoate + NAD(+) <=> NADH(2-) + CO(2) + isobutyryl-CoA  (intracellular)

238. MNXR61463_i, EC 1.2.4.4
   H(+) + 3-methyl-2-oxobutanoate + an [apo BCAA dehydrogenase E2 protein] N6-lipoyl-L-lysine <=> an [apo BCAA dehydrogenase E2 protein] N6-S-[2-methylpropanoyl]dihydrolipoyl-L-lysine + CO(2)  (intracellular)

239. MNXR19382_i, EC 2.3.1.168
   isobutyryl-CoA + an [apo BCAA dehydrogenase E2 protein] N6-dihydrolipoyl-L-lysine <=> an [apo BCAA dehydrogenase E2 protein] N6-S-[2-methylpropanoyl]dihydrolipoyl-L-lysine + CoA  (intracellular)

240. MNXR20554_i, EC 1.2.4.4
   (S)-3-methyl-2-oxovalerate + an [apo BCAA dehydrogenase E2 protein] N6-lipoyl-L-lysine <=> [lipoamide acyltransferase] N6-S-[2-methylbutanoyl]dihydrolipoyl-L-lysine + CO(2)  (intracellular)

241. MNXR37192_i, EC 2.3.1.168
   2-methylbutanoyl-CoA + an [apo BCAA dehydrogenase E2 protein] N6-dihydrolipoyl-L-lysine <=> [lipoamide acyltransferase] N6-S-[2-methylbutanoyl]dihydrolipoyl-L-lysine + CoA  (intracellular)

242. (S)-3-methyl-2-oxopentanoate:NAD+ 2-oxidoreductase (CoA-methylbutanoylating), EC 1.2.1.-, 1.2.1.25
   CoA + (S)-3-methyl-2-oxovalerate + NAD(+) <=> NADH(2-) + CO(2) + 2-methylbutanoyl-CoA  (intracellular)
   Genes: MetaCyc_GH9X_1685_MONOMER

243. MNXR36760_i, EC 1.3.8.5
   an oxidized electron-transfer flavoprotein + 2-methylbutanoyl-CoA <=> a reduced electron-transfer flavoprotein + 2-methylbut-2-enoyl-CoA  (intracellular)

244. MNXR61857_i, EC 1.3.8.-
   an oxidized electron-transfer flavoprotein + a 2,3,4-saturated fatty acyl CoA <=> a reduced electron-transfer flavoprotein + a trans-2-enoyl-CoA  (intracellular)

245. MNXR20332_i, EC 5.3.3.8
   a cis-3-enoyl-CoA <=> a trans-2-enoyl-CoA  (intracellular)

246. MNXR22911_i, EC 4.2.1.119
   H2O + a trans-2-enoyl-CoA <=> a (3R)-3-hydroxyacyl-CoA  (intracellular)
   Genes: MetaCyc_GH9X_843_MONOMER or MetaCyc_GH9X_916_MONOMER

247. MNXR20609_i, EC 5.1.2.3
   a (3R)-3-hydroxyacyl-CoA <=> a (3S)-3-hydroxyacyl-CoA  (intracellular)

248. MNXR20333_i, EC 4.2.1.17, 4.2.1.74
   H2O + a trans-2-enoyl-CoA <=> a (3S)-3-hydroxyacyl-CoA  (intracellular)
   Genes: MetaCyc_GH9X_843_MONOMER or MetaCyc_GH9X_916_MONOMER

249. MNXR61444_i, EC 1.1.1.211, 1.1.1.35
   H(+) + NADH(2-) + 3-oxo-fatty acyl-CoA(4-) <=> a (3S)-3-hydroxyacyl-CoA + NAD(+)  (intracellular)
   Genes: MetaCyc_GH9X_916_MONOMER

250. MNXR21665_i
   H(+) + NADH(2-) + 5-chloro-5-deoxy-D-ribono-γ-lactone <=> 5-chloro-5-deoxy-D-ribose + NAD(+)  (intracellular)
   Genes: MetaCyc_GH9X_260_MONOMER

251. MNXR21668_i, EC 3.1.3.-
   5-chloro-5-deoxy-D-ribose + phosphate <=> 5-chloro-5-deoxyribose 1-phosphate + H2O  (intracellular)

252. MNXR21667_i, EC 2.4.2.1
   5'-chloro-5'-deoxyadenosine + phosphate <=> 5-chloro-5-deoxyribose 1-phosphate + adenine  (intracellular)
   Genes: MetaCyc_GH9X_276_MONOMER

253. MNXR21687_i, EC 2.4.2.1
   5'-deoxy-5'-fluoroadenosine + phosphate <=> 5-fluoro-5-deoxy-D-ribose-1-phosphate + adenine  (intracellular)
   Genes: MetaCyc_GH9X_276_MONOMER

254. MNXR21688_i, EC 5.3.1.-
   5-fluoro-5-deoxy-D-ribose-1-phosphate <=> 5-fluoro-5-deoxy-d-ribulose-1-phosphate  (intracellular)

255. MNXR21689_i
   fluoroacetaldehyde + glycerone phosphate <=> 5-fluoro-5-deoxy-d-ribulose-1-phosphate  (intracellular)

256. MNXR20082_i, EC 3.2.2.7
   H2O + adenosine <=> adenine + aldehydo-D-ribose  (intracellular)
   Genes: MetaCyc_GH9X_1519_MONOMER

257. MNXR24172_i, EC 3.2.2.1
   H2O + guanosine <=> aldehydo-D-ribose + guanine  (intracellular)

258. MNXR5507_i, EC 3.2.2.-
   H2O + cytidine <=> aldehydo-D-ribose + cytosine  (intracellular)

259. MNXR24255_i
   beta-D-ribose <=> aldehydo-D-ribose  (intracellular)

260. MNXR22786_i
   H(+) + ribose-1-arsenate + dihydrolipoate <=> lipoate + aldehydo-D-ribose + arsenite(1-)  (intracellular)
   Genes: MetaCyc_GH9X_85_MONOMER or MetaCyc_GH9X_93_MONOMER or MetaCyc_GH9X_994_MONOMER

261. MNXR6175_i, EC 3.2.2.3
   H2O + uridine <=> uracil + aldehydo-D-ribose  (intracellular)
   Genes: MetaCyc_GH9X_1793_MONOMER

262. MNXR62118_i, EC 2.7.1.15
   H(+) + ADP + D-ribose 5-phosphate <=> aldehydo-D-ribose + ATP  (intracellular)
   Genes: MetaCyc_GH9X_675_MONOMER

263. MNXR24137_i, EC 3.2.2.27
   uracil + an AP(apurinic or apyrimidinic) site created by glycosylic bond cleavage <=> a DNA with uracil  (intracellular)
   Genes: MetaCyc_GH9X_1171_MONOMER

264. MNXR24028_i, EC 1.20.4.1
   H2O + arsenite(1-) + an oxidized glutaredoxin <=> a reduced glutaredoxin + arsenate(2-)  (intracellular)
   Genes: MetaCyc_GH9X_85_MONOMER or MetaCyc_GH9X_93_MONOMER or MetaCyc_GH9X_994_MONOMER

265. MNXR37677_i, EC 2.4.2.1
   purine ribonucleoside + arsenate(2-) <=> ribose-1-arsenate + purine nucleobase  (intracellular)
   Genes: MetaCyc_GH9X_276_MONOMER

266. RXN-14029
   a purine 2'-deoxyribonucleoside: + phosphate <=> purine nucleobase + 2-deoxy-alpha-D-ribose 1-phosphate(2-)  (intracellular)
   Genes: MetaCyc_GH9X_276_MONOMER

267. MNXR37237_i, EC 2.4.2.1
   purine ribonucleoside + phosphate <=> alpha-D-ribose 1-phosphate(2-) + purine nucleobase  (intracellular)
   Genes: MetaCyc_GH9X_276_MONOMER

268. MNXR24376_i, EC 1.14.11.33
   H(+) + CO(2) + succinate(2-) + formaldehyde + cytosine <=> N3-methylcytosine + 2-oxoglutarate + dioxygen  (intracellular)
   Genes: MetaCyc_GH9X_367_MONOMER

269. MNXR3069_i, EC 1.1.1.42
   D-threo-isocitrate(3-) + NADP(+) <=> CO(2) + 2-oxoglutarate + NADPH  (intracellular)
   Genes: MetaCyc_GH9X_649_MONOMER

270. MNXR3068_i, EC 1.1.1.286, 1.1.1.41
   D-threo-isocitrate(3-) + NAD(+) <=> NADH(2-) + CO(2) + 2-oxoglutarate  (intracellular)
   Genes: MetaCyc_GH9X_649_MONOMER

271. MNXR22082_i, EC 1.14.11.33
   H(+) + CO(2) + a nucleobase within DNA + succinate(2-) + formaldehyde <=> a methylated nucleobase within DNA + 2-oxoglutarate + dioxygen  (intracellular)
   Genes: MetaCyc_GH9X_367_MONOMER

272. MNXR24377_i, EC 1.14.11.33
   CO(2) + adenine + succinate(2-) + acetaldehyde <=> 1-ethyladenine + 2-oxoglutarate + dioxygen  (intracellular)
   Genes: MetaCyc_GH9X_367_MONOMER

273. MNXR24375_i, EC 1.14.11.33
   H(+) + CO(2) + adenine + succinate(2-) + formaldehyde <=> N1-methyladenine + 2-oxoglutarate + dioxygen  (intracellular)
   Genes: MetaCyc_GH9X_367_MONOMER

274. MNXR22215_i
   2 Fe(2+) + 2 dioxygen <=> 2 Fe(3+) + 2 superoxide  (intracellular)

275. MNXR62621_i
   H(+) + Fe(2+) + hydrogen peroxide <=> Fe(3+) + H2O + hydroxyl  (intracellular)

276. MNXR62372_i
   H(+) + 8-oxo-dGTP <=> dGTP(3-) + hydroxyl  (intracellular)

277. MNXR62371_i
   H(+) + 8-oxo-GTP <=> GTP + hydroxyl  (intracellular)

278. MNXR24366_i
   H2O + dGTP(3-) + an oxidized flavodoxin <=> a reduced flavodoxin + GTP  (intracellular)

279. MNXR24365_i
   H2O + dATP + an oxidized flavodoxin <=> ATP + a reduced flavodoxin  (intracellular)

280. MNXR24363_i
   H2O + dCTP(3-) + an oxidized flavodoxin <=> a reduced flavodoxin + CTP(3-)  (intracellular)

281. MNXR24364_i
   H2O + an oxidized flavodoxin + dUTP(3-) <=> UTP (3-) + a reduced flavodoxin  (intracellular)

282. MNXR62120_i
   H2O + 2'-deoxyribonucleoside triphosphate + an oxidized flavodoxin <=> a reduced flavodoxin + ribonucleoside triphosphate  (intracellular)
   Genes: MetaCyc_GH9X_484_MONOMER

283. MNXR49917_i, EC 1.97.1.4
   S-adenosyl-L-methionine + a reduced flavodoxin + a [formate C acetyltransferase]-glycine <=> a [formate C acetyltransferase]-glycin -2-yl radical + a flavodoxin semiquinone + 5'-deoxyadenosine + L-methionine zwitterion  (intracellular)
   Genes: MetaCyc_GH9X_483_MONOMER

284. MNXR49040_i, EC 2.8.1.6
   H(+) + biotin + 2 5'-deoxyadenosine + 2 L-methionine zwitterion + an unsulfurated sulfur acceptor <=> dethiobiotin(1-) + 2 S-adenosyl-L-methionine + S-sulfanyl-[acceptor]  (intracellular)
   Genes: MetaCyc_GH9X_119_MONOMER or MetaCyc_GH9X_1161_MONOMER

285. MNXR49618_i
   an L-cysteine desulfurase + S-sulfanyl-[acceptor] <=> an [L-cysteine desulfurase]-S-sulfanyl-L-cysteine + a sulfur acceptor  (intracellular)
   Genes: MetaCyc_GH9X_1103_MONOMER or MetaCyc_GH9X_1333_MONOMER

286. MNXR24160_i, EC 2.8.1.7
   L-cysteine zwitterion + an L-cysteine desulfurase <=> L-alanine zwitterion + an [L-cysteine desulfurase]-S-sulfanyl-L-cysteine  (intracellular)
   Genes: MetaCyc_GH9X_1103_MONOMER or MetaCyc_GH9X_1333_MONOMER

287. MNXR22265_i
   AMP + an L-cysteine desulfurase + a thiocarboxy-adenylated-[ThiS-Protein] <=> an [L-cysteine desulfurase]-S-sulfanyl-L-cysteine + a carboxy-adenylated-[ThiS sulfur-carrier protein]  (intracellular)

288. MNXR24016_i
   a ThiI sulfur-carrier protein + AMP + a thiocarboxy-adenylated-[ThiS-Protein] <=> a [ThiI sulfur-carrier protein]-S-sulfanylcysteine + a carboxy-adenylated-[ThiS sulfur-carrier protein]  (intracellular)

289. MNXR49832_i, EC 2.8.1.7
   L-cysteine zwitterion + a [ThiI sulfur-carrier protein]-L-cysteine <=> a [ThiI sulfur-carrier protein]-S-sulfanylcysteine + L-alanine zwitterion  (intracellular)
   Genes: MetaCyc_GH9X_1103_MONOMER or MetaCyc_GH9X_1333_MONOMER

290. MNXR62633_i, EC 2.8.1.7
   H(+) + L-cysteine zwitterion + a sulfur acceptor <=> L-alanine zwitterion + S-sulfanyl-[acceptor]  (intracellular)
   Genes: MetaCyc_GH9X_1103_MONOMER or MetaCyc_GH9X_1333_MONOMER

291. MNXR24017_i, EC 2.7.7.73
   diphosphate(3-) + a carboxy-adenylated-[ThiS sulfur-carrier protein] <=> a ThiS sulfur-carrier protein + ATP  (intracellular)

292. MNXR24802_i, EC 2.8.1.10
   2-iminoacetate + 1-deoxy-D-xylulose 5-phosphate(2-) + a thiocarboxy-adenylated-[ThiS-Protein] <=> a ThiS sulfur-carrier protein + 2 H2O + (R,Z)- 2-(2-carboxy-4-methylthiazol-5(2H)-ylidene)ethyl phosphate  (intracellular)
   Genes: MetaCyc_GH9X_37_MONOMER

293. S-Adenosyl-L-methionine:unsaturated-phospholipid methyltransferase (cyclizing), EC 2.1.1.79
   H(+) + S-adenosyl-L-homocysteine + a phospholipid cyclopropane fatty acid <=> a phospholipid olefinic fatty acid + S-adenosyl-L-methionine  (intracellular)
   Genes: MetaCyc_GH9X_1259_MONOMER

294. MNXR57541_i, EC 2.1.1.221
   H(+) + S-adenosyl-L-homocysteine + N1-methylguanine9 in tRNA <=> guanine9 in tRNA + S-adenosyl-L-methionine  (intracellular)
   Genes: MetaCyc_GH9X_1569_MONOMER

295. MNXR57540_i, EC 2.1.1.228
   H(+) + S-adenosyl-L-homocysteine + N1-methylguanine37 in tRNA <=> guanine37 in tRNA + S-adenosyl-L-methionine  (intracellular)
   Genes: MetaCyc_GH9X_1569_MONOMER

296. MNXR62408_i, EC 2.1.1.185
   H(+) + 2-O-methylguanosine2251 in 23S rRNA + S-adenosyl-L-homocysteine <=> guanosine2251 in 23S rRNA + S-adenosyl-L-methionine  (intracellular)
   Genes: MetaCyc_GH9X_2160_MONOMER

297. S-adenosyl-L-methionine:tRNA 5-methylaminomethyl-2-thiouridine methyltransferase, EC 2.1.1.61
   H(+) + S-adenosyl-L-homocysteine + tRNA containing 5-methylaminomethyl-2-thiouridylate <=> S-adenosyl-L-methionine + a tRNA containing 5-aminomethyl-2-thiouridine  (intracellular)
   Genes: MetaCyc_GH9X_1105_MONOMER

298. MNXR6043_i, EC 2.1.1.107
   S-adenosyl-L-homocysteine + precorrin-2(7-) <=> S-adenosyl-L-methionine + precorrin-1(8-)  (intracellular)
   Genes: MetaCyc_GH9X_1534_MONOMER

299. S-adenosyl-L-methionine:uroporphyrinogen-III C-methyltransferase, EC 2.1.1.107
   H(+) + S-adenosyl-L-homocysteine + precorrin-1(8-) <=> S-adenosyl-L-methionine + uroporphyrinogen III(8-)  (intracellular)

300. MNXR5286_i, EC 2.1.1.107
   H(+) + 2 S-adenosyl-L-homocysteine + precorrin-2(7-) <=> 2 S-adenosyl-L-methionine + uroporphyrinogen III(8-)  (intracellular)
   Genes: MetaCyc_GH9X_1534_MONOMER

301. S-adenosyl-L-methionine:chloride adenosyltransferase, EC 2.5.1.94
   5'-chloro-5'-deoxyadenosine + L-methionine zwitterion <=> S-adenosyl-L-methionine + Cl(-)  (intracellular)

302. S-adenosyl-L-methionine:fluoride adenosyltransferase, EC 2.5.1.63
   5'-deoxy-5'-fluoroadenosine + L-methionine zwitterion <=> S-adenosyl-L-methionine + fluoride  (intracellular)

303. MNXR32316_i, EC 2.1.1.152
   H(+) + S-adenosyl-L-homocysteine + acetate + precorrin-6A <=> precorrin-5(8-) + S-adenosyl-L-methionine + H2O  (intracellular)
   Genes: MetaCyc_GH9X_854_MONOMER

304. MNXR49698_i, EC 2.1.1.-
   S-adenosyl-L-homocysteine + a methylated methyl acceptor <=> S-adenosyl-L-methionine + a demethylated methyl acceptor  (intracellular)

305. MNXR710_i, EC 2.1.1.163
   H(+) + S-adenosyl-L-homocysteine + menaquinol-8 <=> S-adenosyl-L-methionine + 2-demethylmenaquinol-8  (intracellular)
   Genes: MetaCyc_GH9X_441_MONOMER

306. MNXR55224_i, EC 2.5.1.74
   H(+) + 1,4-dihydroxy-2-naphthoate + all-trans-Octaprenyl diphosphate <=> diphosphate(3-) + CO(2) + 2-demethylmenaquinol-8  (intracellular)
   Genes: MetaCyc_GH9X_433_MONOMER

307. MNXR24112_i, EC 1.2.4.1
   H(+) + pyruvate + a [pyruvate dehydrogenase E2 protein] N6-lipoyl-L-lysine <=> CO(2) + a [pyruvate dehydrogenase E2 protein] N6-S-acetyldihydrolipoyl-L-lysine  (intracellular)
   Genes: MetaCyc_GH9X_1727_MONOMER or MetaCyc_GH9X_1988_MONOMER

308. MNXR62612_i
   Thiamine diphosphate + a [pyruvate dehydrogenase E2 protein] N6-S-acetyldihydrolipoyl-L-lysine <=> a [pyruvate dehydrogenase E2 protein] N6-lipoyl-L-lysine + 2-Hydroxyethyl-ThPP  (intracellular)
   Genes: MetaCyc_GH9X_1727_MONOMER or MetaCyc_GH9X_1988_MONOMER

309. 2-Acetolactate pyruvate-lyase (carboxylating), EC 2.2.1.6
   pyruvate + 2-Hydroxyethyl-ThPP <=> H(+) + 2-acetyllactate + Thiamine diphosphate  (intracellular)
   Genes: CD31A_1107 or CD31A_1108

310. MNXR22886_i, EC 4.1.1.72
   H(+) + 3-methyl-2-oxobutanoate <=> CO(2) + isobutyraldehyde  (intracellular)
   Genes: MetaCyc_GH9X_1129_MONOMER

311. pyruvate carboxy-lyase (acetaldehyde-forming), EC 4.1.1.1, 4.1.1.7, 4.1.1.72, 4.1.1.74, 4.1.1.82
   H(+) + pyruvate <=> CO(2) + acetaldehyde  (intracellular)
   Genes: MetaCyc_GH9X_790_MONOMER

312. MNXR1047_i, EC 1.11.1.6
   2 H2O + acetaldehyde <=> hydrogen peroxide + ethanol  (intracellular)
   Genes: MetaCyc_GH9X_293_MONOMER

313. MNXR63891_i, EC 4.1.2.5
   2-amino-3-hydroxybutanoic acid <=> glycine + acetaldehyde  (intracellular)
   Genes: MetaCyc_GH9X_959_MONOMER

314. fluoroacetaldehyde:L-threonine aldehydetransferase, EC 2.2.1.8
   4-fluoro-L-threonine zwitterion + acetaldehyde <=> L-threonine zwitterion + fluoroacetaldehyde  (intracellular)

315. fluoroacetaldehyde:NAD+ oxidoreductase, EC 1.2.1.69
   H2O + fluoroacetaldehyde + NAD(+) <=> 2 H(+) + NADH(2-) + fluoroacetate  (intracellular)

316. MNXR22349_i
   NADH(2-) + H2O <=> (6R)-6beta-hydroxy-1,4,5,6-tetrahydronicotinamide adenine dinucleotide  (intracellular)

317. MNXR22348_i
   NADH(2-) + H2O <=> (6S)-6beta-hydroxy-1,4,5,6-tetrahydronicotinamide adenine dinucleotide  (intracellular)

318. MNXR61443_i, EC 1.1.1.178
   H(+) + NADH(2-) + 2-methylacetoacetyl-CoA(4-) <=> 2-methyl-3-hydroxybutyryl-CoA + NAD(+)  (intracellular)
   Genes: MetaCyc_GH9X_260_MONOMER

319. MNXR64201_i, EC 4.2.1.17
   H2O + 2-methylbut-2-enoyl-CoA <=> 2-methyl-3-hydroxybutyryl-CoA  (intracellular)
   Genes: MetaCyc_GH9X_843_MONOMER or MetaCyc_GH9X_916_MONOMER

320. RXN66-479
   phytenal: C20H38O + NAD(+) + H2O <=> phytenate: C20H37O2 + NADH(2-) + 2 H(+)  (intracellular)

321. MNXR62675_i, EC 1.2.1.-
   H(+) + NADH(2-) + propanoyl-CoA <=> CoA + NAD(+) + propanal  (intracellular)

322. MNXR20704_i, EC 1.2.1.3
   H2O + octanal + NAD(+) <=> 2 H(+) + NADH(2-) + octanoate  (intracellular)
   Genes: MetaCyc_GH9X_2180_MONOMER or MetaCyc_GH9X_2190_MONOMER or MetaCyc_GH9X_2409_MONOMER

323. hydrogen:NAD+, ferredoxin oxidoreductase, EC 1.12.1.4
   5 H(+) + NADH(2-) + 2 reduced ferredoxin <=> 2 oxidized ferredoxin + NAD(+) + 2 H2  (intracellular)
   Genes: MetaCyc_GH9X_691_MONOMER

324. hydrogen:ferredoxin oxidoreductase, EC 1.12.7.2, 1.12.99.-
   2 H(+) + reduced ferredoxin <=> oxidized ferredoxin + H2  (intracellular)
   Genes: MetaCyc_GH9X_691_MONOMER

325. plastocyanin:ferredoxin oxidoreductase (light-dependent), EC 1.97.1.12
   reduced ferredoxin + an oxidized plastocyanin <=> oxidized ferredoxin + hnu + a reduced plastocyanin  (intracellular)

326. MNXR26753_i, EC 1.10.3.9
   2 plastoquinol-9 + dioxygen <=> 2 plastoquinone-9 + 2 H2O + 4 hnu  (intracellular)

327. MNXR22015_i, EC 1.3.5.5
   plastoquinol-9 + 9,9',15-tri-cis-zeta-carotene <=> plastoquinone-9 + 15,9'-di-cis-phytofluene  (intracellular)
   Genes: MetaCyc_GH9X_1910_MONOMER

328. MNXR22014_i, EC 1.3.5.5
   plastoquinol-9 + 15,9'-di-cis-phytofluene <=> plastoquinone-9 + 15-cis-phytoene  (intracellular)
   Genes: MetaCyc_GH9X_1910_MONOMER

329. MNXR21412_i, EC 1.3.5.5
   2 plastoquinol-9 + 9,9',15-tri-cis-zeta-carotene <=> 2 plastoquinone-9 + 15-cis-phytoene  (intracellular)
   Genes: MetaCyc_GH9X_1910_MONOMER

330. MNXR62581_i, EC 1.6.5.2
   H(+) + plastoquinone-9 + NADPH <=> plastoquinol-9 + NADP(+)  (intracellular)

331. Plastoquinol:oxidized-plastocyanin oxidoreductase, EC 1.10.9.1, 1.10.99.1
   2 H(+) + plastoquinol-9 + 2 an oxidized plastocyanin <=> 4 H(+) + plastoquinone-9 + 2 a reduced plastocyanin  (intracellular)

332. MNXR23894_i
   H(+) + a cis-vaccen-2-enoyl-[acp] + NADPH <=> a cis-vaccenoyl-[acp] + NADP(+)  (intracellular)

333. MNXR37890_i, EC 3.1.2.14
   H(+) + cis-vaccenate + holo-[acyl-carrier protein] <=> a cis-vaccenoyl-[acp] + H2O  (intracellular)

334. MNXR23892_i, EC 1.1.1.100
   H(+) + a 3-oxo-cis-vaccenoyl-[acp] + NADPH <=> a (R)-3-hydroxy-cis-vaccenoyl-[acp] + NADP(+)  (intracellular)